AGORA2 Streptococcus mitis NCTC 12261: CoA synthesis
Organism: Streptococcus mitis NCTC 12261
10 reactions and 9 genes.

reaction | equation | compartment | EC | gene rule | PMID
2DHPL: 2 dehydropantoate formaldehyde lyase 3 methyl 2 oxobutanoate forming | 2-Dehydropantoate <-> 3-methyl-2-oxobutanoate + formaldehyde | cytosol | - | g.510.peg.681 | -
ACPS1: acyl-carrier protein synthase | apoprotein + Coenzyme A -> acyl carrier protein + proton + adenosine 3,5-bismonophosphate(4-) | cytosol | 2.7.8.7 | g.510.peg.868 | -
DPRr: 2 dehydropantoate 2 reductase | 2-Dehydropantoate + proton + Nicotinamide adenine dinucleotide phosphate - reduced <-> Nicotinamide adenine dinucleotide phosphate + (R)-Pantoate | cytosol | 1.1.1.169 | g.510.peg.555 | -
PNTK: Pantothenate Kinase | ATP + (R)-Pantothenate -> D-4-Phosphopantothenate + ADP + proton | cytosol | 2.7.1.33 | 246201.6.1456_7.peg | -
PPNCL3: Phosphopantothenate-Cysteine Ligase | D-4-Phosphopantothenate + ATP + L-cysteine -> N-((R)-4-Phosphopantothenoyl)-L-cysteine + AMP + proton + Diphosphate | cytosol | 6.3.2.-, 6.3.2.5 | 246201.1.peg.1610 | -
PPCDC: Phosphopantothenoylcysteine Decarboxylase | N-((R)-4-Phosphopantothenoyl)-L-cysteine + proton -> Carbon dioxide + Pantetheine 4-phosphate | cytosol | 4.1.1.36 | 246201.6.1712.peg | -
PTPAT: Phosphopantetheine Adenylyltransferase (Ec 2.7.7.3) | ATP + proton + Pantetheine 4-phosphate -> Dephospho-CoA + Diphosphate | cytosol | - | 246201.6.441_15.peg | -
DPCOAK: Dephospho Coenzyme A Kinase | ATP + Dephospho-CoA -> ADP + Coenzyme A + proton | cytosol | 2.7.1.24 | 246201.6.1533_12.peg | -
r0578: ATP:Pantothenate 4-Phosphotransferase | ATP + pantetheine <-> ADP + proton + Pantetheine 4-phosphate | cytosol | 2.7.1.33 | 246201.6.1456_7.peg | -
r0671: (R)-4-Phosphopantothenate:L-Cysteine Ligase Ec:6.3.2.5 | D-4-Phosphopantothenate + CTP + L-cysteine -> N-((R)-4-Phosphopantothenoyl)-L-cysteine + CMP + proton + Diphosphate | cytosol | 6.3.2.5 | 246201.6.1711.peg | -

Genes: g.510.peg.681, g.510.peg.868, 246201.6.1533_12.peg, g.510.peg.555, 246201.6.1456_7.peg, 246201.6.1712.peg, 246201.1.peg.1610, 246201.6.441_15.peg, 246201.6.1711.peg